NAD metabolism in Vallitalea sp S15
Subsystem of AGORA2 Vallitalea sp S15, a genome-scale metabolic model of Vallitalea sp S15, version 2.01. It holds 15 reactions and 15 genes.

reaction | equation | compartment | EC | gene rule | PMID
L-aspartate oxidase | L-aspartate + H2O + O2 => Hydrogen peroxide + Ammonium + Oxaloacetate | cytosol | 1.4.3.16 | C1Y58_RS00715 | -
L-aspartate oxidase | L-aspartate + Fumarate => H+ + Iminoaspartate + Succinate | cytosol | 1.4.3.16 | - | -
quinolinate synthase | Dihydroxyacetone phosphate + Iminoaspartate => 2 H2O + phosphate + quinolinate(2-) | cytosol | 4.1.99.- | C1Y58_RS00710 | -
Nicotinate-Nucleotide Diphosphorylase (Carboxylating) | 2 H+ + 5-Phospho-alpha-D-ribose 1-diphosphate + quinolinate(2-) => CO2 + Nicotinate D-ribonucleotide + Diphosphate | cytosol | 2.4.2.19 | C1Y58_RS00720 | -
Nicotinate-Nucleotide Adenylyltransferase | ATP + H+ + Nicotinate D-ribonucleotide => Deamino-NAD+ + Diphosphate | cytosol | 2.7.7.1, 2.7.7.18 | C1Y58_RS19200 | -
NAD synthase (nh3) | ATP + Deamino-NAD+ + Ammonium => AMP + H+ + NAD+ + Diphosphate | cytosol | 6.3.1.5, 6.3.5.1 | C1Y58_RS24640 | -
NAD Synthase (Glutamine-Hydrolysing) | ATP + Deamino-NAD+ + L-glutamine + H2O => AMP + L-glutamate + H+ + NAD+ + Diphosphate | cytosol | 6.3.5.1 | C1Y58_RS24640 | -
Nicotinate-nucleotide dimethylbenzimidazole phosphoribosyltransferase | 5,6-Dimethylbenzimidazole + Nicotinate D-ribonucleotide => N1-(5-Phospho-alpha-D-ribosyl)-5,6-dimethylbenzimidazole + H+ + Nicotinate | cytosol | 2.4.2.21 | C1Y58_RS23875 | -
NAPRTase | H+ + Nicotinate + 5-Phospho-alpha-D-ribose 1-diphosphate => Nicotinate D-ribonucleotide + Diphosphate | cytosol | 2.4.2.11 | C1Y58_RS17265 | -
Nicotinate D-Ribonucleotide Phosphohydrolase | H2O + Nicotinate D-ribonucleotide => Nicotinate D-ribonucleoside + phosphate | cytosol | 3.1.3.-, 3.1.3.5 | C1Y58_RS17870 or C1Y58_RS13960 or C1Y58_RS20840 | -
nucleotide phosphatase | H+ + Nicotinate + alpha-D-Ribose 1-phosphate <=> Nicotinate D-ribonucleoside + phosphate | cytosol | 2.4.2.1 | C1Y58_RS23405 or C1Y58_RS06990 or C1Y58_RS10590 or C1Y58_RS02765 | -
L-aspartate oxidase | L-aspartate + O2 => Hydrogen peroxide + H+ + Iminoaspartate | cytosol | 1.4.3.16 | C1Y58_RS00715 | -
NAD Kinase | ATP + NAD+ => ADP + H+ + NADP+ | cytosol | 2.7.1.23 | C1Y58_RS20000 | -
NAD kinase (dTTP) | dTTP + NAD+ => dTDP + H+ + NADP+ | cytosol | 2.7.1.23 | C1Y58_RS20000 | -
Purine-Nucleoside Phosphorylase | phosphate + N-Ribosylnicotinamide <=> H+ + Nicotinamide + alpha-D-Ribose 1-phosphate | cytosol | 2.4.2.-, 2.4.2.1 | C1Y58_RS23405 or C1Y58_RS06990 or C1Y58_RS10590 or C1Y58_RS02765 | -

Genes: C1Y58_RS00715, C1Y58_RS20000, C1Y58_RS24640, C1Y58_RS17265, C1Y58_RS19200, C1Y58_RS23875, C1Y58_RS00720, C1Y58_RS23405, C1Y58_RS06990, C1Y58_RS10590, C1Y58_RS02765, C1Y58_RS17870, C1Y58_RS13960, C1Y58_RS20840, C1Y58_RS00710